RNA polymerase - Chlamydia muridarum Nigg3
KEGG pathway cmx03020
Organism: Chlamydia muridarum Nigg3 (Prokaryotes > Bacteria > Chlamydiota > Chlamydia)
The steps and any description are KEGG's general ones. This genome's genes are matched to them by orthology.
Class: Genetic Information Processing > Transcription

[Genes]
- rpoB (DNC_02980): DNA-directed RNA polymerase subunit beta [K03043; EC 2.7.7.6]
- DNC_02975: DNA-directed RNA polymerase subunit beta' [K03046; EC 2.7.7.6]
- DNC_04040: DNA-directed RNA polymerase subunit alpha [K03040; EC 2.7.7.6]
